Fatty acid metabolism - Glaciimonas sp. PAMC28666
KEGG pathway glc01212
Organism: Glaciimonas sp. PAMC28666 (Prokaryotes > Bacteria > Betaproteobacteria > Glaciimonas)
The steps and any description are KEGG's general ones. This genome's genes are matched to them by orthology.
Class: Pathway map

## Fatty acid biosynthesis, elongation (module M00083, complete in this genome)
Step 1: Acetyl-[acyl-carrier protein] + Malonyl-[acyl-carrier protein] => Acetoacetyl-[acp]. Acetyl-[acyl-carrier protein] + Malonyl-[acyl-carrier protein] <=> Acetoacetyl-[acp] + CO2 + Acyl-carrier protein (R04355, EC 2.3.1.179, 2.3.1.41). Catalysed by 3-oxoacyl-[acyl-carrier-protein] synthase I: JQN73_01555; 3-oxoacyl-[acyl-carrier-protein] synthase II: JQN73_01540, fabF (JQN73_03470).
Step 2: Acetoacetyl-[acp] => (3R)-3-Hydroxybutanoyl-[acyl-carrier protein]. (3R)-3-Hydroxybutanoyl-[acyl-carrier protein] + NADP+ <=> Acetoacetyl-[acp] + NADPH + H+ (R04533, EC 1.1.1.100). Catalysed by 3-oxoacyl-[acyl-carrier protein] reductase: fabG (JQN73_01545), fabG (JQN73_03480), JQN73_04780, JQN73_09685, JQN73_12570.
Step 3: (3R)-3-Hydroxybutanoyl-[acyl-carrier protein] => But-2-enoyl-[acyl-carrier protein]. (3R)-3-Hydroxybutanoyl-[acyl-carrier protein] <=> But-2-enoyl-[acyl-carrier protein] + H2O (R04428, EC 4.2.1.59). Catalysed by 3-hydroxyacyl-[acyl-carrier-protein] dehydratase: fabZ (JQN73_17970).
Step 4: But-2-enoyl-[acyl-carrier protein] => Butyryl-[acp]. Butyryl-[acp] + NAD+ <=> But-2-enoyl-[acyl-carrier protein] + NADH + H+ (R04429, EC 1.3.1.9). Catalysed by enoyl-[acyl-carrier protein] reductase I: fabI (JQN73_02795). Alternatively: Butyryl-[acp] + NADP+ <=> But-2-enoyl-[acyl-carrier protein] + NADPH + H+ (R04430, EC 1.3.1.10). Catalysed by enoyl-[acyl-carrier protein] reductase I: fabI.
Step 5: Butyryl-[acp] + Malonyl-[acyl-carrier protein] => 3-Oxohexanoyl-[acp]. Butyryl-[acp] + Malonyl-[acyl-carrier protein] <=> 3-Oxohexanoyl-[acp] + CO2 + Acyl-carrier protein (R04952, EC 2.3.1.179, 2.3.1.41). Catalysed by 3-oxoacyl-[acyl-carrier-protein] synthase I: JQN73_01555; 3-oxoacyl-[acyl-carrier-protein] synthase II: JQN73_01540, fabF.
Step 6: 3-Oxohexanoyl-[acp] => (3R)-3-Hydroxyhexanoyl-[acyl-carrier protein]. (3R)-3-Hydroxyhexanoyl-[acyl-carrier protein] + NADP+ <=> 3-Oxohexanoyl-[acp] + NADPH + H+ (R04953, EC 1.1.1.100). Catalysed by 3-oxoacyl-[acyl-carrier protein] reductase: fabG, JQN73_04780, JQN73_09685, JQN73_12570.
Step 7: (3R)-3-Hydroxyhexanoyl-[acyl-carrier protein] => trans-Hex-2-enoyl-[acp]. (3R)-3-Hydroxyhexanoyl-[acyl-carrier protein] <=> trans-Hex-2-enoyl-[acp] + H2O (R04954, EC 4.2.1.59). Catalysed by 3-hydroxyacyl-[acyl-carrier-protein] dehydratase: fabZ.
Step 8: trans-Hex-2-enoyl-[acp] => Hexanoyl-[acp]. Hexanoyl-[acp] + NAD+ <=> trans-Hex-2-enoyl-[acp] + NADH + H+ (R04955, EC 1.3.1.9). Catalysed by enoyl-[acyl-carrier protein] reductase I: fabI. Alternatively: Hexanoyl-[acp] + NADP+ <=> trans-Hex-2-enoyl-[acp] + NADPH + H+ (R04956, EC 1.3.1.10). Catalysed by enoyl-[acyl-carrier protein] reductase I: fabI.
Step 9: Hexanoyl-[acp] + Malonyl-[acyl-carrier protein] => 3-Oxooctanoyl-[acp]. Hexanoyl-[acp] + Malonyl-[acyl-carrier protein] <=> 3-Oxooctanoyl-[acp] + CO2 + Acyl-carrier protein (R04957, EC 2.3.1.179, 2.3.1.41). Catalysed by 3-oxoacyl-[acyl-carrier-protein] synthase I: JQN73_01555; 3-oxoacyl-[acyl-carrier-protein] synthase II: JQN73_01540, fabF.
Step 10: 3-Oxooctanoyl-[acp] => (3R)-3-Hydroxyoctanoyl-[acyl-carrier protein]. (3R)-3-Hydroxyoctanoyl-[acyl-carrier protein] + NADP+ <=> 3-Oxooctanoyl-[acp] + NADPH + H+ (R04536, EC 1.1.1.100). Catalysed by 3-oxoacyl-[acyl-carrier protein] reductase: fabG, JQN73_04780, JQN73_09685, JQN73_12570.
Step 11: (3R)-3-Hydroxyoctanoyl-[acyl-carrier protein] => trans-Oct-2-enoyl-[acp]. (3R)-3-Hydroxyoctanoyl-[acyl-carrier protein] <=> trans-Oct-2-enoyl-[acp] + H2O (R04537, EC 4.2.1.59). Catalysed by 3-hydroxyacyl-[acyl-carrier-protein] dehydratase: fabZ.
Step 12: trans-Oct-2-enoyl-[acp] => Octanoyl-[acp]. Octanoyl-[acp] + NAD+ <=> trans-Oct-2-enoyl-[acp] + NADH + H+ (R04958, EC 1.3.1.9). Catalysed by enoyl-[acyl-carrier protein] reductase I: fabI. Alternatively: Octanoyl-[acp] + NADP+ <=> trans-Oct-2-enoyl-[acp] + NADPH + H+ (R04959, EC 1.3.1.10). Catalysed by enoyl-[acyl-carrier protein] reductase I: fabI.
Step 13: Octanoyl-[acp] + Malonyl-[acyl-carrier protein] => 3-Oxodecanoyl-[acp]. Octanoyl-[acp] + Malonyl-[acyl-carrier protein] <=> 3-Oxodecanoyl-[acp] + CO2 + Acyl-carrier protein (R04960, EC 2.3.1.179, 2.3.1.41). Catalysed by 3-oxoacyl-[acyl-carrier-protein] synthase I: JQN73_01555; 3-oxoacyl-[acyl-carrier-protein] synthase II: JQN73_01540, fabF.
Step 14: 3-Oxodecanoyl-[acp] => (3R)-3-Hydroxydecanoyl-[acyl-carrier protein]. (3R)-3-Hydroxydecanoyl-[acyl-carrier protein] + NADP+ <=> 3-Oxodecanoyl-[acp] + NADPH (R04534, EC 1.1.1.100). Catalysed by 3-oxoacyl-[acyl-carrier protein] reductase: fabG, JQN73_04780, JQN73_09685, JQN73_12570.
Step 15: (3R)-3-Hydroxydecanoyl-[acyl-carrier protein] => trans-Dec-2-enoyl-[acp]. (3R)-3-Hydroxydecanoyl-[acyl-carrier protein] <=> trans-Dec-2-enoyl-[acp] + H2O (R04535, EC 4.2.1.59). Catalysed by 3-hydroxyacyl-[acyl-carrier-protein] dehydratase: fabZ.
Step 16: trans-Dec-2-enoyl-[acp] => Decanoyl-[acp]. Decanoyl-[acp] + NAD+ <=> trans-Dec-2-enoyl-[acp] + NADH + H+ (R04961, EC 1.3.1.9). Catalysed by enoyl-[acyl-carrier protein] reductase I: fabI. Alternatively: Decanoyl-[acp] + NADP+ <=> trans-Dec-2-enoyl-[acp] + NADPH + H+ (R04962, EC 1.3.1.10). Catalysed by enoyl-[acyl-carrier protein] reductase I: fabI.
Step 17: Decanoyl-[acp] + Malonyl-[acyl-carrier protein] => 3-Oxododecanoyl-[acp]. Decanoyl-[acp] + Malonyl-[acyl-carrier protein] <=> 3-Oxododecanoyl-[acp] + CO2 + Acyl-carrier protein (R04963, EC 2.3.1.179, 2.3.1.41). Catalysed by 3-oxoacyl-[acyl-carrier-protein] synthase I: JQN73_01555; 3-oxoacyl-[acyl-carrier-protein] synthase II: JQN73_01540, fabF.
Step 18: 3-Oxododecanoyl-[acp] => (3R)-3-Hydroxydodecanoyl-[acyl-carrier protein]. (3R)-3-Hydroxydodecanoyl-[acyl-carrier protein] + NADP+ <=> 3-Oxododecanoyl-[acp] + NADPH + H+ (R04964, EC 1.1.1.100). Catalysed by 3-oxoacyl-[acyl-carrier protein] reductase: fabG, JQN73_04780, JQN73_09685, JQN73_12570.
Step 19: (3R)-3-Hydroxydodecanoyl-[acyl-carrier protein] => trans-Dodec-2-enoyl-[acp]. (3R)-3-Hydroxydodecanoyl-[acyl-carrier protein] <=> trans-Dodec-2-enoyl-[acp] + H2O (R04965, EC 4.2.1.59). Catalysed by 3-hydroxyacyl-[acyl-carrier-protein] dehydratase: fabZ.
Step 20: trans-Dodec-2-enoyl-[acp] => Dodecanoyl-[acyl-carrier protein]. Dodecanoyl-[acyl-carrier protein] + NAD+ <=> trans-Dodec-2-enoyl-[acp] + NADH + H+ (R04724, EC 1.3.1.9). Catalysed by enoyl-[acyl-carrier protein] reductase I: fabI. Alternatively: Dodecanoyl-[acyl-carrier protein] + NADP+ <=> trans-Dodec-2-enoyl-[acp] + NADPH + H+ (R04725, EC 1.3.1.10). Catalysed by enoyl-[acyl-carrier protein] reductase I: fabI.
Step 21: Dodecanoyl-[acyl-carrier protein] + Malonyl-[acyl-carrier protein] => 3-Oxotetradecanoyl-[acp]. Dodecanoyl-[acyl-carrier protein] + Malonyl-[acyl-carrier protein] <=> 3-Oxotetradecanoyl-[acp] + CO2 + Acyl-carrier protein (R04726, EC 2.3.1.179, 2.3.1.41). Catalysed by 3-oxoacyl-[acyl-carrier-protein] synthase I: JQN73_01555; 3-oxoacyl-[acyl-carrier-protein] synthase II: JQN73_01540, fabF.
Step 22: 3-Oxotetradecanoyl-[acp] => (3R)-3-Hydroxytetradecanoyl-[acyl-carrier protein]. (3R)-3-Hydroxytetradecanoyl-[acyl-carrier protein] + NADP+ <=> 3-Oxotetradecanoyl-[acp] + NADPH + H+ (R04566, EC 1.1.1.100). Catalysed by 3-oxoacyl-[acyl-carrier protein] reductase: fabG, JQN73_04780, JQN73_09685, JQN73_12570.
Step 23: (3R)-3-Hydroxytetradecanoyl-[acyl-carrier protein] => trans-Tetradec-2-enoyl-[acp]. (3R)-3-Hydroxytetradecanoyl-[acyl-carrier protein] <=> trans-Tetradec-2-enoyl-[acp] + H2O (R04568, EC 4.2.1.59). Catalysed by 3-hydroxyacyl-[acyl-carrier-protein] dehydratase: fabZ.
Step 24: trans-Tetradec-2-enoyl-[acp] => Tetradecanoyl-[acp]. Tetradecanoyl-[acp] + NAD+ <=> trans-Tetradec-2-enoyl-[acp] + NADH + H+ (R04966, EC 1.3.1.9). Catalysed by enoyl-[acyl-carrier protein] reductase I: fabI. Alternatively: Tetradecanoyl-[acp] + NADP+ <=> trans-Tetradec-2-enoyl-[acp] + NADPH + H+ (R04967, EC 1.3.1.10). Catalysed by enoyl-[acyl-carrier protein] reductase I: fabI.
Step 25: Tetradecanoyl-[acp] + Malonyl-[acyl-carrier protein] => 3-Oxohexadecanoyl-[acp]. Tetradecanoyl-[acp] + Malonyl-[acyl-carrier protein] <=> 3-Oxohexadecanoyl-[acp] + CO2 + Acyl-carrier protein (R04968, EC 2.3.1.179, 2.3.1.41). Catalysed by 3-oxoacyl-[acyl-carrier-protein] synthase I: JQN73_01555; 3-oxoacyl-[acyl-carrier-protein] synthase II: JQN73_01540, fabF.
Step 26: 3-Oxohexadecanoyl-[acp] => (3R)-3-Hydroxypalmitoyl-[acyl-carrier protein]. (3R)-3-Hydroxypalmitoyl-[acyl-carrier protein] + NADP+ <=> 3-Oxohexadecanoyl-[acp] + NADPH + H+ (R04543, EC 1.1.1.100). Catalysed by 3-oxoacyl-[acyl-carrier protein] reductase: fabG, JQN73_04780, JQN73_09685, JQN73_12570.
Step 27: (3R)-3-Hydroxypalmitoyl-[acyl-carrier protein] => trans-Hexadec-2-enoyl-[acp]. (3R)-3-Hydroxypalmitoyl-[acyl-carrier protein] <=> trans-Hexadec-2-enoyl-[acp] + H2O (R04544, EC 4.2.1.59). Catalysed by 3-hydroxyacyl-[acyl-carrier-protein] dehydratase: fabZ.
Step 28: trans-Hexadec-2-enoyl-[acp] => Hexadecanoyl-[acp]. Hexadecanoyl-[acp] + NAD+ <=> trans-Hexadec-2-enoyl-[acp] + NADH + H+ (R04969, EC 1.3.1.9). Catalysed by enoyl-[acyl-carrier protein] reductase I: fabI. Alternatively: Hexadecanoyl-[acp] + NADP+ <=> trans-Hexadec-2-enoyl-[acp] + NADPH + H+ (R04970, EC 1.3.1.10). Catalysed by enoyl-[acyl-carrier protein] reductase I: fabI.

## beta-Oxidation (module M00087, complete in this genome)
Step 1: Palmitoyl-CoA => trans-Hexadec-2-enoyl-CoA. Palmitoyl-CoA + FAD <=> trans-Hexadec-2-enoyl-CoA + FADH2 (R01279, EC 1.3.8.7, 1.3.8.8, 1.3.99.-). Catalysed by acyl-CoA dehydrogenase: JQN73_04350, JQN73_04415, JQN73_08955, JQN73_16695, JQN73_16820; long-chain-acyl-CoA dehydrogenase: JQN73_12805; acyl-CoA dehydrogenase: JQN73_13710.
Step 2: trans-Hexadec-2-enoyl-CoA <=> (S)-3-Hydroxyhexadecanoyl-CoA. (S)-3-Hydroxyhexadecanoyl-CoA <=> trans-Hexadec-2-enoyl-CoA + H2O (R04738, EC 4.2.1.17). Catalysed by enoyl-CoA hydratase: JQN73_11845.
Step 3: (S)-3-Hydroxyhexadecanoyl-CoA <=> 3-Oxopalmitoyl-CoA. (S)-3-Hydroxyhexadecanoyl-CoA + NAD+ <=> 3-Oxopalmitoyl-CoA + NADH + H+ (R04737, EC 1.1.1.35). Catalysed by 3-hydroxyacyl-CoA dehydrogenase: JQN73_16875; 3-hydroxyacyl-CoA dehydrogenase: JQN73_04700, JQN73_06085, JQN73_16805, JQN73_21760.
Step 4: 3-Oxopalmitoyl-CoA <=> Tetradecanoyl-CoA + Acetyl-CoA. Tetradecanoyl-CoA + Acetyl-CoA <=> CoA + 3-Oxopalmitoyl-CoA (R03991, EC 2.3.1.16). Catalysed by acetyl-CoA acyltransferase: JQN73_06080.
Step 5: Tetradecanoyl-CoA => trans-Tetradec-2-enoyl-CoA. Tetradecanoyl-CoA + FAD <=> trans-Tetradec-2-enoyl-CoA + FADH2 (R03990, EC 1.3.8.7, 1.3.8.8, 1.3.99.-). Catalysed by acyl-CoA dehydrogenase: JQN73_04350, JQN73_04415, JQN73_08955, JQN73_16695, JQN73_16820; long-chain-acyl-CoA dehydrogenase: JQN73_12805; acyl-CoA dehydrogenase: JQN73_13710.
Step 6: trans-Tetradec-2-enoyl-CoA <=> (S)-3-Hydroxytetradecanoyl-CoA. (S)-3-Hydroxytetradecanoyl-CoA <=> trans-Tetradec-2-enoyl-CoA + H2O (R04740, EC 4.2.1.17). Catalysed by enoyl-CoA hydratase: JQN73_11845.
Step 7: (S)-3-Hydroxytetradecanoyl-CoA <=> 3-Oxotetradecanoyl-CoA. (S)-3-Hydroxytetradecanoyl-CoA + NAD+ <=> 3-Oxotetradecanoyl-CoA + NADH (R04739, EC 1.1.1.35). Catalysed by 3-hydroxyacyl-CoA dehydrogenase: JQN73_16875; 3-hydroxyacyl-CoA dehydrogenase: JQN73_04700, JQN73_06085, JQN73_16805, JQN73_21760.
Step 8: 3-Oxotetradecanoyl-CoA <=> Lauroyl-CoA + Acetyl-CoA. Lauroyl-CoA + Acetyl-CoA <=> CoA + 3-Oxotetradecanoyl-CoA (R03858, EC 2.3.1.16). Catalysed by acetyl-CoA acyltransferase: JQN73_06080.
Step 9: Lauroyl-CoA => 2-trans-Dodecenoyl-CoA. Lauroyl-CoA + FAD <=> 2-trans-Dodecenoyl-CoA + FADH2 (R03857, EC 1.3.8.7, 1.3.8.8, 1.3.99.-). Catalysed by acyl-CoA dehydrogenase: JQN73_04350, JQN73_04415, JQN73_08955, JQN73_16695, JQN73_16820; long-chain-acyl-CoA dehydrogenase: JQN73_12805; acyl-CoA dehydrogenase: JQN73_13710.
Step 10: 2-trans-Dodecenoyl-CoA <=> (S)-3-Hydroxydodecanoyl-CoA. (S)-3-Hydroxydodecanoyl-CoA <=> 2-trans-Dodecenoyl-CoA + H2O (R04170, EC 4.2.1.17). Catalysed by enoyl-CoA hydratase: JQN73_11845.
Step 11: (S)-3-Hydroxydodecanoyl-CoA <=> 3-Oxododecanoyl-CoA. (S)-3-Hydroxydodecanoyl-CoA + NAD+ <=> 3-Oxododecanoyl-CoA + NADH + H+ (R04741, EC 1.1.1.35). Catalysed by 3-hydroxyacyl-CoA dehydrogenase: JQN73_16875; 3-hydroxyacyl-CoA dehydrogenase: JQN73_04700, JQN73_06085, JQN73_16805, JQN73_21760.
Step 12: 3-Oxododecanoyl-CoA <=> Decanoyl-CoA + Acetyl-CoA. Decanoyl-CoA + Acetyl-CoA <=> CoA + 3-Oxododecanoyl-CoA (R04742, EC 2.3.1.16). Catalysed by acetyl-CoA acyltransferase: JQN73_06080.
Step 13: Decanoyl-CoA => trans-Dec-2-enoyl-CoA. Decanoyl-CoA + FAD <=> trans-Dec-2-enoyl-CoA + FADH2 (R04754, EC 1.3.8.7, 1.3.8.8, 1.3.99.-). Catalysed by acyl-CoA dehydrogenase: JQN73_04350, JQN73_04415, JQN73_08955, JQN73_16695, JQN73_16820; long-chain-acyl-CoA dehydrogenase: JQN73_12805; acyl-CoA dehydrogenase: JQN73_13710.
Step 14: trans-Dec-2-enoyl-CoA <=> (S)-Hydroxydecanoyl-CoA. (S)-Hydroxydecanoyl-CoA <=> trans-Dec-2-enoyl-CoA + H2O (R04744, EC 4.2.1.17). Catalysed by enoyl-CoA hydratase: JQN73_11845.
Step 15: (S)-Hydroxydecanoyl-CoA <=> 3-Oxodecanoyl-CoA. (S)-Hydroxydecanoyl-CoA + NAD+ <=> 3-Oxodecanoyl-CoA + NADH + H+ (R04743, EC 1.1.1.35). Catalysed by 3-hydroxyacyl-CoA dehydrogenase: JQN73_16875; 3-hydroxyacyl-CoA dehydrogenase: JQN73_04700, JQN73_06085, JQN73_16805, JQN73_21760.
Step 16: 3-Oxodecanoyl-CoA <=> Octanoyl-CoA + Acetyl-CoA. Octanoyl-CoA + Acetyl-CoA <=> CoA + 3-Oxodecanoyl-CoA (R03778, EC 2.3.1.16). Catalysed by acetyl-CoA acyltransferase: JQN73_06080.
Step 17: Octanoyl-CoA => trans-Oct-2-enoyl-CoA. Octanoyl-CoA + FAD <=> trans-Oct-2-enoyl-CoA + FADH2 (R03777, EC 1.3.8.7, 1.3.8.8, 1.3.99.-). Catalysed by acyl-CoA dehydrogenase: JQN73_04350, JQN73_04415, JQN73_08955, JQN73_16695, JQN73_16820; long-chain-acyl-CoA dehydrogenase: JQN73_12805; acyl-CoA dehydrogenase: JQN73_13710.
Step 18: trans-Oct-2-enoyl-CoA <=> (S)-3-Hydroxyoctanoyl-CoA. (S)-3-Hydroxyoctanoyl-CoA <=> trans-Oct-2-enoyl-CoA + H2O (R04746, EC 4.2.1.17). Catalysed by enoyl-CoA hydratase: JQN73_11845.
Step 19: (S)-3-Hydroxyoctanoyl-CoA <=> 3-Oxooctanoyl-CoA. (S)-3-Hydroxyoctanoyl-CoA + NAD+ <=> 3-Oxooctanoyl-CoA + NADH + H+ (R04745, EC 1.1.1.35). Catalysed by 3-hydroxyacyl-CoA dehydrogenase: JQN73_16875; 3-hydroxyacyl-CoA dehydrogenase: JQN73_04700, JQN73_06085, JQN73_16805, JQN73_21760.
Step 20: 3-Oxooctanoyl-CoA <=> Hexanoyl-CoA + Acetyl-CoA. Hexanoyl-CoA + Acetyl-CoA <=> CoA + 3-Oxooctanoyl-CoA (R04747, EC 2.3.1.16). Catalysed by acetyl-CoA acyltransferase: JQN73_06080.
Step 21: Hexanoyl-CoA => trans-Hex-2-enoyl-CoA. Hexanoyl-CoA + FAD <=> trans-Hex-2-enoyl-CoA + FADH2 (R04751, EC 1.3.8.1, 1.3.8.7, 1.3.8.8, 1.3.99.-). Catalysed by butyryl-CoA dehydrogenase: JQN73_09725, JQN73_16870; acyl-CoA dehydrogenase: JQN73_04350, JQN73_04415, JQN73_08955, JQN73_16695, JQN73_16820; long-chain-acyl-CoA dehydrogenase: JQN73_12805; acyl-CoA dehydrogenase: JQN73_13710.
Step 22: trans-Hex-2-enoyl-CoA <=> (S)-Hydroxyhexanoyl-CoA. (S)-Hydroxyhexanoyl-CoA <=> trans-Hex-2-enoyl-CoA + H2O (R04749, EC 4.2.1.17). Catalysed by enoyl-CoA hydratase: JQN73_11845.
Step 23: (S)-Hydroxyhexanoyl-CoA <=> 3-Oxohexanoyl-CoA. (S)-Hydroxyhexanoyl-CoA + NAD+ <=> 3-Oxohexanoyl-CoA + NADH + H+ (R04748, EC 1.1.1.35). Catalysed by 3-hydroxyacyl-CoA dehydrogenase: JQN73_16875; 3-hydroxyacyl-CoA dehydrogenase: JQN73_04700, JQN73_06085, JQN73_16805, JQN73_21760.
Step 24: 3-Oxohexanoyl-CoA <=> Butanoyl-CoA + Acetyl-CoA. Acetyl-CoA + Butanoyl-CoA <=> CoA + 3-Oxohexanoyl-CoA (R01177, EC 2.3.1.16, 2.3.1.9). Catalysed by acetyl-CoA C-acetyltransferase: JQN73_03230, JQN73_09045, JQN73_12590, JQN73_12760, JQN73_12765, JQN73_16800, JQN73_21765; acetyl-CoA acyltransferase: JQN73_06080.
Step 25: Butanoyl-CoA <=> Crotonoyl-CoA. Butanoyl-CoA + FAD <=> FADH2 + Crotonoyl-CoA (R01175, EC 1.3.8.1, 1.3.8.7, 1.3.99.-). Catalysed by butyryl-CoA dehydrogenase: JQN73_09725, JQN73_16870; acyl-CoA dehydrogenase: JQN73_04350, JQN73_04415, JQN73_08955, JQN73_16695, JQN73_16820; acyl-CoA dehydrogenase: JQN73_13710.
Step 26: Crotonoyl-CoA <=> (S)-3-Hydroxybutanoyl-CoA. (S)-3-Hydroxybutanoyl-CoA <=> Crotonoyl-CoA + H2O (R03026, EC 4.2.1.17). Catalysed by enoyl-CoA hydratase: JQN73_11845.
Step 27: (S)-3-Hydroxybutanoyl-CoA <=> Acetoacetyl-CoA. (S)-3-Hydroxybutanoyl-CoA + NAD+ <=> Acetoacetyl-CoA + NADH + H+ (R01975, EC 1.1.1.35). Catalysed by 3-hydroxyacyl-CoA dehydrogenase: JQN73_16875; 3-hydroxyacyl-CoA dehydrogenase: JQN73_04700, JQN73_06085, JQN73_16805, JQN73_21760.
Step 28: Acetoacetyl-CoA <=> Acetyl-CoA. 2 Acetyl-CoA <=> CoA + Acetoacetyl-CoA (R00238, EC 2.3.1.16, 2.3.1.9). Catalysed by acetyl-CoA C-acetyltransferase: JQN73_03230, JQN73_09045, JQN73_12590, JQN73_12760, JQN73_12765, JQN73_16800, JQN73_21765; acetyl-CoA acyltransferase: JQN73_06080.

## Fatty acid biosynthesis, initiation (module M00082, complete in this genome)
Step 1: Acetyl-CoA => Malonyl-CoA. ATP + Acetyl-CoA + HCO3- <=> ADP + Orthophosphate + Malonyl-CoA (R00742, EC 6.4.1.2). Catalysed by acetyl-CoA carboxylase, biotin carboxylase subunit: accC (JQN73_12210); acetyl-CoA carboxylase carboxyl transferase subunit alpha: JQN73_01280; acetyl-CoA carboxylase carboxyl transferase subunit beta: JQN73_21240; acetyl-CoA carboxylase biotin carboxyl carrier protein: JQN73_12215.
Step 2: Malonyl-CoA => Malonyl-[acyl-carrier protein]. Malonyl-CoA + Acyl-carrier protein <=> CoA + Malonyl-[acyl-carrier protein] (R01626, EC 2.3.1.39). Catalysed by [acyl-carrier-protein] S-malonyltransferase: fabD (JQN73_03485).
Step 3: From the substrate of step 1: Acetyl-CoA => Acetyl-[acyl-carrier protein]. Reaction R01624. No gene is listed for this step.
Step 4: Acetyl-[acyl-carrier protein] + Malonyl-[acyl-carrier protein] => Acetoacetyl-[acp]. Reaction R04355 (JQN73_01555, JQN73_01540, fabF), as in step 1 of module M00083.
- Alternative to steps 3-4: Acetyl-CoA + Malonyl-[acyl-carrier protein] => Acetoacetyl-[acp]. Acetyl-CoA + Malonyl-[acyl-carrier protein] <=> Acetoacetyl-[acp] + CoA + CO2 (R10707, EC 2.3.1.180). Catalysed by 3-oxoacyl-[acyl-carrier-protein] synthase III: JQN73_03490.

## Further reactions
- Hexadecanoic acid => Palmitoyl-CoA. ATP + Hexadecanoic acid + CoA <=> AMP + Palmitoyl-CoA + Diphosphate (R01280, EC 6.2.1.3). Catalysed by long-chain-fatty-acid---CoA ligase: JQN73_06820, JQN73_11420, JQN73_21750.
- Hexadecanoyl-[acp] => 3-Oxostearoyl-[acp]. Hexadecanoyl-[acp] + Malonyl-[acyl-carrier protein] <=> 3-Oxostearoyl-[acp] + Acyl-carrier protein + CO2 (R07762, EC 2.3.1.179, 2.3.1.41). Catalysed by 3-oxoacyl-[acyl-carrier-protein] synthase I: JQN73_01555; 3-oxoacyl-[acyl-carrier-protein] synthase II: JQN73_01540, fabF.
- 3-Oxostearoyl-[acp] => (3R)-3-Hydroxyoctadecanoyl-[acyl-carrier protein]. 3-Oxostearoyl-[acp] + NADPH + H+ <=> (3R)-3-Hydroxyoctadecanoyl-[acyl-carrier protein] + NADP+ (R07763, EC 1.1.1.100). Catalysed by 3-oxoacyl-[acyl-carrier protein] reductase: fabG, JQN73_04780, JQN73_09685, JQN73_12570.
- (3R)-3-Hydroxyoctadecanoyl-[acyl-carrier protein] => (2E)-Octadecenoyl-[acp]. (3R)-3-Hydroxyoctadecanoyl-[acyl-carrier protein] <=> (2E)-Octadecenoyl-[acp] + H2O (R07764, EC 2.3.1.-, 4.2.1.-). Catalysed by 3-hydroxyacyl-[acyl-carrier-protein] dehydratase: fabZ.
- (2E)-Octadecenoyl-[acp] => Octadecanoyl-[acyl-carrier protein]. (2E)-Octadecenoyl-[acp] + NADH + H+ <=> Octadecanoyl-[acyl-carrier protein] + NAD+ (R07765, EC 1.3.1.9). Catalysed by enoyl-[acyl-carrier protein] reductase I: fabI.
- Links Stearoyl-CoA and Oleoyl-CoA. Stearoyl-CoA + 2 Ferrocytochrome b5 + Oxygen + 2 H+ <=> Oleoyl-CoA + 2 Ferricytochrome b5 + 2 H2O (R02222, EC 1.14.19.1). Catalysed by stearoyl-CoA desaturase (Delta-9 desaturase): JQN73_15390.

## Modules complete in this genome
- beta-Oxidation, acyl-CoA synthesis (M00086)
- Fatty acid biosynthesis, initiation (M00082)
- Fatty acid biosynthesis, elongation (M00083)
- beta-Oxidation (M00087)
